One subsystem of Path2Models BMID000000141283, a genome-scale metabolic model of Mycobacterium tuberculosis CDC1551: 16 reactions and 20 genes.
The model assigns no subsystems; reactions are grouped by the KEGG pathway of their KEGG reaction, so a group may be only a fragment of its pathway. Arrows are two-way because the pipeline did not curate directions.

reaction | equation | compartment | EC | gene rule | PMID
CDP-diacylglycerol:L-serine 3-phosphatidyltransferase | H(+) + CMP + 3-sn-phosphatidyl-L-serine <=> a CDP-diacylglycerol + L-serine | intracellular | 2.7.8.8 | MT0452 | -
CTP:phosphatidate cytidyltransferase | H(+) + diphosphate(3-) + a CDP-diacylglycerol <=> H(+) + a 1,2-diacylglycerol-3-phosphate + CTP(3-) | intracellular | 2.7.7.41 | MT2948 | -
acyl-CoA:1-acyl-sn-glycerol-3-phosphate 2-O-acyltransferase | a 1,2-diacylglycerol-3-phosphate + CoA <=> 1-acyl-sn-glycerol 3-phosphate + acyl-CoA | intracellular | 2.3.1.51 | MT2237 | -
acyl-CoA:sn-glycerol-3-phosphate 1-O-acyltransferase | CoA + 1-acyl-sn-glycerol 3-phosphate <=> acyl-CoA + sn-glycerol 3-phosphate(2-) | intracellular | 2.3.1.15 | MT1601 or MT2555 | -
Phosphatidylglycerol cholinephosphohydrolase | H2O + sn-glycerol 3-phosphate(2-) <=> H(+) + 1,2-diacyl-sn-glycerol + sn-glycerol 3-phosphate(2-) | intracellular | 3.1.4.3 | MT1799 or MT2414 or MT2415 or MT2416 | -
Phosphatidylcholine cholinephosphohydrolase | H(+) + choline phosphate + 1,2-diacyl-sn-glycerol <=> a 1,2-diacyl-sn-glycero-3-phosphocholine + H2O | intracellular | 3.1.4.3 | MT1799 or MT2414 or MT2415 or MT2416 | -
Phosphatidylethanolamine ethanolaminephosphohydrolase | H2O + sn-glycero-3-phosphoethanolamine zwitterion <=> phosphoethanolamine + 1,2-diacyl-sn-glycerol | intracellular | 3.1.4.3 | MT1799 or MT2414 or MT2415 or MT2416 | -
sn-Glycero-3-phosphoethanolamine glycerophosphohydrolase | H2O + sn-glycero-3-phosphoethanolamine zwitterion <=> H(+) + ethanolamine + sn-glycerol 3-phosphate(2-) | intracellular | 3.1.4.2, 3.1.4.46 | MT0332 or MT3950 | -
L-1-phosphatidylethanolamine:L-serine phosphatidyltransferase | ethanolamine + 3-sn-phosphatidyl-L-serine <=> sn-glycero-3-phosphoethanolamine zwitterion + L-serine | intracellular | 2.7.8.29 | MT0453 | -
Phsophatidyl-L-serine carboxy-lyase | H(+) + 3-sn-phosphatidyl-L-serine <=> CO(2) + sn-glycero-3-phosphoethanolamine zwitterion | intracellular | 4.1.1.65 | MT0453 | -
sn-Glycerol-3-phosphate:NAD+ 2-oxidoreductase | H(+) + NADH(2-) + glycerone phosphate <=> sn-glycerol 3-phosphate(2-) + NAD(+) | intracellular | 1.1.1.261, 1.1.1.8, 1.1.1.94 | MT0590 or MT3060 | -
sn-Glycerol-3-phosphate:NADP+ 2-oxidoreductase | H(+) + NADPH + glycerone phosphate <=> NADP(+) + sn-glycerol 3-phosphate(2-) | intracellular | 1.1.1.261, 1.1.1.94 | MT0590 or MT3060 | -
sn-Glycerol-3-phosphate:(acceptor) 2-oxidoreductase | H(+) + sn-glycerol 3-phosphate(2-) + FAD <=> H(+) + FADH2 + glycerone phosphate | intracellular | 1.1.5.3, 1.1.99.5 | MT2309 or MT3401 | -
sn-Glycero-3-phosphocholine glycerophosphohydrolase | H2O + L-alpha-glycerophosphocholine <=> H(+) + sn-glycerol 3-phosphate(2-) + choline | intracellular | 3.1.4.2, 3.1.4.46 | MT0332 or MT3950 | -
CDP-diacylglycerol:sn-glycerol-3-phosphate 3-phosphatidyltransferase | H(+) + CMP + 3-(3-sn-phosphatidyl)-sn-glycerol 1-phosphate <=> a CDP-diacylglycerol + sn-glycerol 3-phosphate(2-) | intracellular | 2.7.8.5 | MT1870 or MT2687 or MT2817 | -
CDP-diacylglycerol phosphatidylhydrolase | H2O + a CDP-diacylglycerol <=> 2 H(+) + a 1,2-diacylglycerol-3-phosphate + CMP | intracellular | 3.6.1.26 | MT2346 | -

Genes: MT0452, MT2237, MT1601, MT2555, MT1799, MT2414, MT2415, MT2416, MT0332, MT3950, MT0590, MT3060, MT2309, MT3401, MT2948, MT0453, MT2346, MT1870, MT2687, MT2817

Subsystem: Glycerophospholipid metabolism